Transport in an organism or community that the file does not name
Subsystem of CACIA_model_kbase (C-CoMP-STC/GEM-utilities), a genome-scale metabolic model of an organism or community that the file does not name. It holds 45 reactions and 77 genes.
The model file names no subsystems; reactions are grouped by the subsystem or pathway that their identifiers have in BiGG, VMH, KEGG or MetaCyc, so a group may be only a fragment of its pathway.

1. Dipeptide transport via ABC system (met-ala), EC 3.A.1.5.-
   ATP [cytosol] + H2O [cytosol] + met-L-ala-L [extracellular space] <-> H+ [cytosol] + Phosphate [cytosol] + ADP [cytosol] + met-L-ala-L [cytosol]
   Genes: (kb|g.220339.CDS.289 and kb|g.220339.CDS.1651 and kb|g.220339.CDS.1940 and kb|g.220339.CDS.197 and kb|g.220339.CDS.1652) or kb|g.220339.CDS.351 or (kb|g.220339.CDS.1929 and kb|g.220339.CDS.2844 and kb|g.220339.CDS.181) or (kb|g.220339.CDS.1935 and kb|g.220339.CDS.2490 and kb|g.220339.CDS.350 and kb|g.220339.CDS.1938)

2. L-Valine-ABC transport, EC 3.6.3.22
   ATP [cytosol] + H2O [cytosol] + L-Valine [extracellular space] <-> H+ [cytosol] + Phosphate [cytosol] + ADP [cytosol] + L-Valine [cytosol]
   Genes: (kb|g.220339.CDS.1047 and kb|g.220339.CDS.922) or (kb|g.220339.CDS.2815 and kb|g.220339.CDS.193) or (kb|g.220339.CDS.2443 and kb|g.220339.CDS.2817 and kb|g.220339.CDS.920 and kb|g.220339.CDS.195) or (kb|g.220339.CDS.919 and kb|g.220339.CDS.2814 and kb|g.220339.CDS.194) or (kb|g.220339.CDS.2444 and kb|g.220339.CDS.2816 and kb|g.220339.CDS.921)

3. Dipeptide transport via ABC system (ala-leu), EC 3.6.3.23
   ATP [cytosol] + H2O [cytosol] + Ala-Leu [extracellular space] <-> H+ [cytosol] + Phosphate [cytosol] + ADP [cytosol] + Ala-Leu [cytosol]
   Genes: (kb|g.220339.CDS.289 and kb|g.220339.CDS.1651 and kb|g.220339.CDS.1940 and kb|g.220339.CDS.197 and kb|g.220339.CDS.1652) or kb|g.220339.CDS.351 or (kb|g.220339.CDS.1929 and kb|g.220339.CDS.2844 and kb|g.220339.CDS.181) or (kb|g.220339.CDS.1935 and kb|g.220339.CDS.2490 and kb|g.220339.CDS.350 and kb|g.220339.CDS.1938)

4. Deoxyribose transport via ABC system, EC 3.6.3.17
   ATP [cytosol] + H2O [cytosol] + Thyminose [extracellular space] <-> H+ [cytosol] + Phosphate [cytosol] + Thyminose [cytosol] + ADP [cytosol]
   Genes: kb|g.220339.CDS.1062 and kb|g.220339.CDS.1284 and kb|g.220339.CDS.1032 and kb|g.220339.CDS.1063 and kb|g.220339.CDS.1031

5. Gly-Cys ABC transporters, EC 3.A.1.5.-
   ATP [cytosol] + Gly-Cys [extracellular space] + H2O [cytosol] <-> Gly-Cys [cytosol] + Phosphate [cytosol] + ADP [cytosol]
   Genes: (kb|g.220339.CDS.289 and kb|g.220339.CDS.1651 and kb|g.220339.CDS.1940 and kb|g.220339.CDS.197 and kb|g.220339.CDS.1652) or kb|g.220339.CDS.351 or (kb|g.220339.CDS.1929 and kb|g.220339.CDS.2844 and kb|g.220339.CDS.181) or (kb|g.220339.CDS.1935 and kb|g.220339.CDS.2490 and kb|g.220339.CDS.350 and kb|g.220339.CDS.1938)

6. Vitamin ABC transport
   ATP [cytosol] + H2O [cytosol] + Vitamin B12 [extracellular space] <-> H+ [cytosol] + Phosphate [cytosol] + Vitamin B12 [cytosol] + ADP [cytosol]
   Genes: kb|g.220339.CDS.720 and kb|g.220339.CDS.719 and kb|g.220339.CDS.721

7. Orthophosphate-ABC transport, EC 7.3.2.1, 3.6.3.27
   ATP [cytosol] + H2O [cytosol] + Phosphate [extracellular space] <-> H+ [cytosol] + 2 Phosphate [cytosol] + ADP [cytosol]
   Genes: kb|g.220339.CDS.3990 and kb|g.220339.CDS.1046 and kb|g.220339.CDS.3989 and kb|g.220339.CDS.3988 and kb|g.220339.CDS.3986

8. Gly-Try ABC transporters, EC 3.A.1.5.-
   ATP [cytosol] + H2O [cytosol] + Gly-Tyr [extracellular space] <-> Phosphate [cytosol] + ADP [cytosol] + Gly-Tyr [cytosol]
   Genes: (kb|g.220339.CDS.289 and kb|g.220339.CDS.1651 and kb|g.220339.CDS.1940 and kb|g.220339.CDS.197 and kb|g.220339.CDS.1652) or kb|g.220339.CDS.351 or (kb|g.220339.CDS.1929 and kb|g.220339.CDS.2844 and kb|g.220339.CDS.181) or (kb|g.220339.CDS.1935 and kb|g.220339.CDS.2490 and kb|g.220339.CDS.350 and kb|g.220339.CDS.1938)

9. Sulfate-ABC transport, EC 3.6.3.25
   ATP [cytosol] + Sulfate [extracellular space] + H2O [cytosol] <-> H+ [cytosol] + Sulfate [cytosol] + Phosphate [cytosol] + ADP [cytosol]
   Genes: kb|g.220339.CDS.2810 and kb|g.220339.CDS.3929 and kb|g.220339.CDS.3928

10. sulfate transport in via proton symport, EC 2.A.53.-.-
   H+ [extracellular space] + Sulfate [extracellular space] <-> H+ [cytosol] + Sulfate [cytosol]
   Genes: kb|g.220339.CDS.1213 and kb|g.220339.CDS.528

11. LYSt3r
   H+ [extracellular space] + L-Lysine [cytosol] <-> H+ [cytosol] + L-Lysine [extracellular space]
   Genes: kb|g.220339.CDS.1496 and kb|g.220339.CDS.3546 and kb|g.220339.CDS.2518

12. fumarate transport in/out via proton symport, EC 2.A.56.-.-
   H+ [extracellular space] + Fumarate [extracellular space] <-> H+ [cytosol] + Fumarate [cytosol]
   Genes: kb|g.220339.CDS.156 and kb|g.220339.CDS.155

13. Manganese-ABC transport, EC 3.6.3.35
   ATP [cytosol] + H2O [cytosol] + Mn2+ [extracellular space] <-> H+ [cytosol] + Phosphate [cytosol] + ADP [cytosol] + Mn2+ [cytosol]
   Genes: kb|g.220339.CDS.2675 and kb|g.220339.CDS.2674 and kb|g.220339.CDS.2676 and kb|g.220339.CDS.2678

14. Dipeptide transport via ABC system (cgly), EC 3.6.3.23
   ATP [cytosol] + H2O [cytosol] + Cys-Gly [extracellular space] <-> H+ [cytosol] + Phosphate [cytosol] + ADP [cytosol] + Cys-Gly [cytosol]
   Genes: (kb|g.220339.CDS.289 and kb|g.220339.CDS.1651 and kb|g.220339.CDS.1940 and kb|g.220339.CDS.197 and kb|g.220339.CDS.1652) or kb|g.220339.CDS.351 or (kb|g.220339.CDS.1929 and kb|g.220339.CDS.2844 and kb|g.220339.CDS.181) or (kb|g.220339.CDS.1935 and kb|g.220339.CDS.2490 and kb|g.220339.CDS.350 and kb|g.220339.CDS.1938)

15. Dipeptide transport via ABC system (ala-glu), EC 3.A.1.5.-
   ATP [cytosol] + H2O [cytosol] + ala-L-glu-L [extracellular space] <-> H+ [cytosol] + Phosphate [cytosol] + ADP [cytosol] + ala-L-glu-L [cytosol]
   Genes: (kb|g.220339.CDS.289 and kb|g.220339.CDS.1651 and kb|g.220339.CDS.1940 and kb|g.220339.CDS.197 and kb|g.220339.CDS.1652) or kb|g.220339.CDS.351 or (kb|g.220339.CDS.1929 and kb|g.220339.CDS.2844 and kb|g.220339.CDS.181) or (kb|g.220339.CDS.1935 and kb|g.220339.CDS.2490 and kb|g.220339.CDS.350 and kb|g.220339.CDS.1938)

16. Nitrate-ABC transport, EC 3.6.3.26
   ATP [cytosol] + H2O [cytosol] + Nitrate [extracellular space] <-> H+ [cytosol] + Phosphate [cytosol] + Nitrate [cytosol] + ADP [cytosol]
   Genes: kb|g.220339.CDS.1095

17. Xanthine ion-coupled transport, EC 2.A.40.-.-
   H+ [extracellular space] + XAN [extracellular space] <-> H+ [cytosol] + XAN [cytosol]
   Genes: kb|g.220339.CDS.3329

18. Dipeptide transport via ABC system (gly-asp), EC 3.6.3.23
   gly-asp-L [extracellular space] + ATP [cytosol] + H2O [cytosol] <-> H+ [cytosol] + gly-asp-L [cytosol] + Phosphate [cytosol] + ADP [cytosol]
   Genes: (kb|g.220339.CDS.289 and kb|g.220339.CDS.1651 and kb|g.220339.CDS.1940 and kb|g.220339.CDS.197 and kb|g.220339.CDS.1652) or kb|g.220339.CDS.351 or (kb|g.220339.CDS.1929 and kb|g.220339.CDS.2844 and kb|g.220339.CDS.181) or (kb|g.220339.CDS.1935 and kb|g.220339.CDS.2490 and kb|g.220339.CDS.350 and kb|g.220339.CDS.1938)

19. cytochrome-c oxidase (H+/e- = 2), EC 1.9.3.1
   6 H+ [cytosol] + 2 Cytochrome c2+ [cytosol] + 0.5 O2 [cytosol] <-> 4 H+ [extracellular space] + H2O [cytosol] + 2 Cytochrome c3+ [cytosol]
   Genes: kb|g.220339.CDS.340 and kb|g.220339.CDS.343 and kb|g.220339.CDS.2647 and kb|g.220339.CDS.1866 and kb|g.220339.CDS.1865 and kb|g.220339.CDS.344

20. Dipeptide transport via ABC system (ala-his), EC 3.6.3.23
   ATP [cytosol] + H2O [cytosol] + Ala-His [extracellular space] <-> H+ [cytosol] + Phosphate [cytosol] + Ala-His [cytosol] + ADP [cytosol]
   Genes: (kb|g.220339.CDS.289 and kb|g.220339.CDS.1651 and kb|g.220339.CDS.1940 and kb|g.220339.CDS.197 and kb|g.220339.CDS.1652) or kb|g.220339.CDS.351 or (kb|g.220339.CDS.1929 and kb|g.220339.CDS.2844 and kb|g.220339.CDS.181) or (kb|g.220339.CDS.1935 and kb|g.220339.CDS.2490 and kb|g.220339.CDS.350 and kb|g.220339.CDS.1938)

21. Gly-Leu ABC transporters, EC 3.A.1.5.-
   ATP [cytosol] + Gly-Leu [extracellular space] + H2O [cytosol] <-> Gly-Leu [cytosol] + Phosphate [cytosol] + ADP [cytosol]
   Genes: (kb|g.220339.CDS.289 and kb|g.220339.CDS.1651 and kb|g.220339.CDS.1940 and kb|g.220339.CDS.197 and kb|g.220339.CDS.1652) or kb|g.220339.CDS.351 or (kb|g.220339.CDS.1929 and kb|g.220339.CDS.2844 and kb|g.220339.CDS.181) or (kb|g.220339.CDS.1935 and kb|g.220339.CDS.2490 and kb|g.220339.CDS.350 and kb|g.220339.CDS.1938)

22. Dipeptide transport via ABC system (ala-asp), EC 3.6.3.23
   ATP [cytosol] + H2O [cytosol] + ala-L-asp-L [extracellular space] <-> H+ [cytosol] + Phosphate [cytosol] + ADP [cytosol] + ala-L-asp-L [cytosol]
   Genes: (kb|g.220339.CDS.289 and kb|g.220339.CDS.1651 and kb|g.220339.CDS.1940 and kb|g.220339.CDS.197 and kb|g.220339.CDS.1652) or kb|g.220339.CDS.351 or (kb|g.220339.CDS.1929 and kb|g.220339.CDS.2844 and kb|g.220339.CDS.181) or (kb|g.220339.CDS.1935 and kb|g.220339.CDS.2490 and kb|g.220339.CDS.350 and kb|g.220339.CDS.1938)

23. maltohexaose transport via ABC system
   ATP [cytosol] + H2O [cytosol] + Maltohexaose [extracellular space] <-> H+ [cytosol] + Phosphate [cytosol] + Maltohexaose [cytosol] + ADP [cytosol]
   Genes: kb|g.220339.CDS.3743

24. Taurine-ABC transport, EC 3.6.3.36
   Taurine [extracellular space] + ATP [cytosol] + H2O [cytosol] <-> H+ [cytosol] + Taurine [cytosol] + Phosphate [cytosol] + ADP [cytosol]
   Genes: kb|g.220339.CDS.1095

25. Dipeptide transport via ABC system (ala-gln), EC 3.6.3.23
   ATP [cytosol] + H2O [cytosol] + Ala-Gln [extracellular space] <-> H+ [cytosol] + Phosphate [cytosol] + ADP [cytosol] + Ala-Gln [cytosol]
   Genes: (kb|g.220339.CDS.289 and kb|g.220339.CDS.1651 and kb|g.220339.CDS.1940 and kb|g.220339.CDS.197 and kb|g.220339.CDS.1652) or kb|g.220339.CDS.351 or (kb|g.220339.CDS.1929 and kb|g.220339.CDS.2844 and kb|g.220339.CDS.181) or (kb|g.220339.CDS.1935 and kb|g.220339.CDS.2490 and kb|g.220339.CDS.350 and kb|g.220339.CDS.1938)

26. Betaine-ABC transport, EC 3.A.1.12.-
   ATP [cytosol] + BET [extracellular space] + H2O [cytosol] <-> H+ [cytosol] + BET [cytosol] + Phosphate [cytosol] + ADP [cytosol]
   Genes: (kb|g.220339.CDS.2687 and kb|g.220339.CDS.2693) or (kb|g.220339.CDS.2696 and kb|g.220339.CDS.2686)

27. L-Leucine-ABC transport, EC 3.6.3.22
   ATP [cytosol] + H2O [cytosol] + L-Leucine [extracellular space] <-> H+ [cytosol] + Phosphate [cytosol] + ADP [cytosol] + L-Leucine [cytosol]
   Genes: (kb|g.220339.CDS.1047 and kb|g.220339.CDS.922) or kb|g.220339.CDS.2813 or (kb|g.220339.CDS.2815 and kb|g.220339.CDS.193) or (kb|g.220339.CDS.2443 and kb|g.220339.CDS.2817 and kb|g.220339.CDS.920 and kb|g.220339.CDS.195) or (kb|g.220339.CDS.2444 and kb|g.220339.CDS.2816 and kb|g.220339.CDS.921) or (kb|g.220339.CDS.919 and kb|g.220339.CDS.2814 and kb|g.220339.CDS.194)

28. Biotin ABC transporter
   ATP [cytosol] + H2O [cytosol] + BIOT [extracellular space] <-> H+ [cytosol] + Phosphate [cytosol] + BIOT [cytosol] + ADP [cytosol]
   Genes: kb|g.220339.CDS.2020

29. Dipeptide transport via ABC system (gly-glu)
   ATP [cytosol] + H2O [cytosol] + gly-glu-L [extracellular space] <-> H+ [cytosol] + Phosphate [cytosol] + gly-glu-L [cytosol] + ADP [cytosol]
   Genes: (kb|g.220339.CDS.289 and kb|g.220339.CDS.1651 and kb|g.220339.CDS.1940 and kb|g.220339.CDS.197 and kb|g.220339.CDS.1652) or kb|g.220339.CDS.351 or (kb|g.220339.CDS.1929 and kb|g.220339.CDS.2844 and kb|g.220339.CDS.181) or (kb|g.220339.CDS.1935 and kb|g.220339.CDS.2490 and kb|g.220339.CDS.350 and kb|g.220339.CDS.1938)

30. Dipeptide transport via ABC system (gly-gln), EC 3.6.3.23
   ATP [cytosol] + H2O [cytosol] + Gly-Gln [extracellular space] <-> H+ [cytosol] + Phosphate [cytosol] + ADP [cytosol] + Gly-Gln [cytosol]
   Genes: (kb|g.220339.CDS.289 and kb|g.220339.CDS.1651 and kb|g.220339.CDS.1940 and kb|g.220339.CDS.197 and kb|g.220339.CDS.1652) or kb|g.220339.CDS.351 or (kb|g.220339.CDS.1929 and kb|g.220339.CDS.2844 and kb|g.220339.CDS.181) or (kb|g.220339.CDS.1935 and kb|g.220339.CDS.2490 and kb|g.220339.CDS.350 and kb|g.220339.CDS.1938)

31. Dipeptide transport via ABC system (gly-asn), EC 3.A.1.5.-
   gly-asn-L [extracellular space] + ATP [cytosol] + H2O [cytosol] <-> H+ [cytosol] + gly-asn-L [cytosol] + Phosphate [cytosol] + ADP [cytosol]
   Genes: (kb|g.220339.CDS.289 and kb|g.220339.CDS.1651 and kb|g.220339.CDS.1940 and kb|g.220339.CDS.197 and kb|g.220339.CDS.1652) or kb|g.220339.CDS.351 or (kb|g.220339.CDS.1929 and kb|g.220339.CDS.2844 and kb|g.220339.CDS.181) or (kb|g.220339.CDS.1935 and kb|g.220339.CDS.2490 and kb|g.220339.CDS.350 and kb|g.220339.CDS.1938)

32. cadmium transport out via ABC system, EC 3.6.3.46, 3.6.3.3
   ATP [cytosol] + H2O [cytosol] + Cd2+ [cytosol] <-> H+ [cytosol] + Phosphate [cytosol] + Cd2+ [extracellular space] + ADP [cytosol]
   Genes: kb|g.220339.CDS.3464 and kb|g.220339.CDS.3378 and kb|g.220339.CDS.3878 and kb|g.220339.CDS.129

33. Maltotriose transport via ABC system, EC 3.6.3.18
   ATP [cytosol] + H2O [cytosol] + Amylotriose [extracellular space] <-> H+ [cytosol] + Phosphate [cytosol] + ADP [cytosol] + Amylotriose [cytosol]
   Genes: kb|g.220339.CDS.3743

34. D-ribose transport out via ABC system, EC 3.A.1.2.-
   D-Ribose [cytosol] + ATP [cytosol] + H2O [cytosol] <-> H+ [cytosol] + D-Ribose [extracellular space] + Phosphate [cytosol] + ADP [cytosol]
   Genes: kb|g.220339.CDS.1062 and kb|g.220339.CDS.1284 and kb|g.220339.CDS.1032 and kb|g.220339.CDS.1063 and kb|g.220339.CDS.1031

35. Dipeptide transport via ABC system (ala-gly), EC 3.6.3.23
   ATP [cytosol] + H2O [cytosol] + L-alanylglycine [extracellular space] <-> H+ [cytosol] + Phosphate [cytosol] + L-alanylglycine [cytosol] + ADP [cytosol]
   Genes: (kb|g.220339.CDS.289 and kb|g.220339.CDS.1651 and kb|g.220339.CDS.1940 and kb|g.220339.CDS.197 and kb|g.220339.CDS.1652) or kb|g.220339.CDS.351 or (kb|g.220339.CDS.1929 and kb|g.220339.CDS.2844 and kb|g.220339.CDS.181) or (kb|g.220339.CDS.1935 and kb|g.220339.CDS.2490 and kb|g.220339.CDS.350 and kb|g.220339.CDS.1938)

36. Dipeptide transport via ABC system (gly-met), EC 3.6.3.23
   ATP [cytosol] + Gly-Met [extracellular space] + H2O [cytosol] <-> H+ [cytosol] + Gly-Met [cytosol] + Phosphate [cytosol] + ADP [cytosol]
   Genes: (kb|g.220339.CDS.289 and kb|g.220339.CDS.1651 and kb|g.220339.CDS.1940 and kb|g.220339.CDS.197 and kb|g.220339.CDS.1652) or kb|g.220339.CDS.351 or (kb|g.220339.CDS.1929 and kb|g.220339.CDS.2844 and kb|g.220339.CDS.181) or (kb|g.220339.CDS.1935 and kb|g.220339.CDS.2490 and kb|g.220339.CDS.350 and kb|g.220339.CDS.1938)

37. D-Xylose-ABC transport
   Xylose [extracellular space] + ATP [cytosol] + H2O [cytosol] <-> Xylose [cytosol] + H+ [cytosol] + Phosphate [cytosol] + ADP [cytosol]
   Genes: kb|g.220339.CDS.2042 and kb|g.220339.CDS.2043 and kb|g.220339.CDS.2044

38. Copper transport via ABC system
   Cu2+ [extracellular space] + ATP [cytosol] + H2O [cytosol] <-> Cu2+ [cytosol] + H+ [cytosol] + Phosphate [cytosol] + ADP [cytosol]
   Genes: kb|g.220339.CDS.3464 and kb|g.220339.CDS.129 and kb|g.220339.CDS.3378 and kb|g.220339.CDS.3878 and kb|g.220339.CDS.234

39. Lead (Pb+2) ABC transporter
   ATP [cytosol] + H2O [cytosol] + Pb [cytosol] <-> H+ [cytosol] + Phosphate [cytosol] + ADP [cytosol] + Pb [extracellular space]
   Genes: kb|g.220339.CDS.3464 and kb|g.220339.CDS.3378 and kb|g.220339.CDS.3878 and kb|g.220339.CDS.129

40. Gly-Phe ABC transporters, EC 3.A.1.5.-
   Gly-Phe [extracellular space] + ATP [cytosol] + H2O [cytosol] <-> Gly-Phe [cytosol] + Phosphate [cytosol] + ADP [cytosol]
   Genes: (kb|g.220339.CDS.289 and kb|g.220339.CDS.1651 and kb|g.220339.CDS.1940 and kb|g.220339.CDS.197 and kb|g.220339.CDS.1652) or kb|g.220339.CDS.351 or (kb|g.220339.CDS.1929 and kb|g.220339.CDS.2844 and kb|g.220339.CDS.181) or (kb|g.220339.CDS.1935 and kb|g.220339.CDS.2490 and kb|g.220339.CDS.350 and kb|g.220339.CDS.1938)

41. Cobalamin uptake in via ABC transport, EC 3.6.3.33
   ATP [cytosol] + H2O [cytosol] + Vitamin B12r [extracellular space] <-> H+ [cytosol] + Phosphate [cytosol] + Vitamin B12r [cytosol] + ADP [cytosol]
   Genes: kb|g.220339.CDS.720 and kb|g.220339.CDS.719 and kb|g.220339.CDS.721

42. Dipeptide transport via ABC system (ala-thr), EC 3.A.1.5.-
   ATP [cytosol] + H2O [cytosol] + ala-L-Thr-L [extracellular space] <-> H+ [cytosol] + Phosphate [cytosol] + ala-L-Thr-L [cytosol] + ADP [cytosol]
   Genes: (kb|g.220339.CDS.289 and kb|g.220339.CDS.1651 and kb|g.220339.CDS.1940 and kb|g.220339.CDS.197 and kb|g.220339.CDS.1652) or kb|g.220339.CDS.351 or (kb|g.220339.CDS.1929 and kb|g.220339.CDS.2844 and kb|g.220339.CDS.181) or (kb|g.220339.CDS.1935 and kb|g.220339.CDS.2490 and kb|g.220339.CDS.350 and kb|g.220339.CDS.1938)

43. Dipeptide transport via ABC system (gly-pro-L), EC 3.A.1.5.-
   ATP [cytosol] + gly-pro-L [extracellular space] + H2O [cytosol] <-> H+ [cytosol] + gly-pro-L [cytosol] + Phosphate [cytosol] + ADP [cytosol]
   Genes: (kb|g.220339.CDS.289 and kb|g.220339.CDS.1651 and kb|g.220339.CDS.1940 and kb|g.220339.CDS.197 and kb|g.220339.CDS.1652) or kb|g.220339.CDS.351 or (kb|g.220339.CDS.1929 and kb|g.220339.CDS.2844 and kb|g.220339.CDS.181) or (kb|g.220339.CDS.1935 and kb|g.220339.CDS.2490 and kb|g.220339.CDS.350 and kb|g.220339.CDS.1938)

44. magnesium transport via ABC system, EC 3.6.3.2
   ATP [cytosol] + H2O [cytosol] + Mg [extracellular space] <-> H+ [cytosol] + Phosphate [cytosol] + ADP [cytosol] + Mg [cytosol]

45. Fe3+-ABC transport, EC 3.6.3.30
   fe3 [extracellular space] + ATP [cytosol] + H2O [cytosol] <-> fe3 [cytosol] + H+ [cytosol] + Phosphate [cytosol] + ADP [cytosol]